One subsystem of Model Exported from COBRA Toolbox (emilpaulitz/PCM), a genome-scale metabolic model of an organism or community that the file does not name: 7 reactions and 15 genes.

reaction | equation | compartment | EC | gene rule | PMID
ATP:L-aspartate 4-phosphotransferase | Adenosine 5-triphosphate + Aspartate → Adenosine 5-diphosphate + Aspartyl-4-phosphate | chloroplast | 2.7.2.4 | LOC115700829 or LOC115713163 or LOC115715268 or lcl_NC_044373.1_prot_XP_030499971.1_860 or lcl_NC_044373.1_prot_XP_030499973.1_861 or lcl_NC_044379.1_prot_XP_030484354.1_2556 or lcl_NC_044379.1_prot_XP_030484355.1_2555 | -
L-Aspartate-4-semialdehyde:NADP+ oxidoreductase (phosphorylating) | Nicotinamide adenine dinucleotide phosphate + Orthophosphate + Aspartate 4-semialdehyde ⇌ Nicotinamide adenine dinucleotide phosphate - reduced + H+, proton + Aspartyl-4-phosphate | chloroplast | 1.2.1.11 | LOC115721821 | -
LL-2,6-diaminoheptanedioate:2-oxoglutarate aminotransferase | alpha-Ketoglutarate, 2-Oxoglutarate + Diaminopimelate ⇌ H2O, water + Glutamate + H+, proton + 2,3,4,5-Tetrahydrodipicolinate | chloroplast | 2.6.1.83 | LOC115704142 or lcl_NC_044370.1_prot_XP_030487221.1_1515 | -
DAP aminotransferase | H2O, water + Glutamate + H+, proton + 2,3,4,5-Tetrahydrodipicolinate → alpha-Ketoglutarate, 2-Oxoglutarate + Diaminopimelate | chloroplast | 2.6.1.83 | LOC115704142 or lcl_NC_044370.1_prot_XP_030487221.1_1515 | -
LL-2,6-Diaminoheptanedioate 2-epimerase | Diaminopimelate ⇌ meso-Diaminopimelate | chloroplast | 5.1.1.7 | LOC115709342 | -
DAP decarboxylase | H+, proton + meso-Diaminopimelate → CO2, carbon dioxide + Lysine | chloroplast | 4.1.1.20 | LOC115706734 or LOC115706735 or lcl_NC_044371.1_prot_XP_030490317.1_894 or lcl_NC_044371.1_prot_XP_030490318.1_902 | -
Tetrahydrodipicolinate synthase | Pyruvate + Aspartate 4-semialdehyde → H2O, water + H+, proton + (2S,4S)-4-Hydroxy-2,3,4,5-tetrahydrodipicolinate | chloroplast | 4.3.3.7 | - | -

Genes: LOC115700829, LOC115713163, LOC115715268, lcl_NC_044373.1_prot_XP_030499971.1_860, lcl_NC_044373.1_prot_XP_030499973.1_861, lcl_NC_044379.1_prot_XP_030484354.1_2556, lcl_NC_044379.1_prot_XP_030484355.1_2555, LOC115721821, LOC115709342, LOC115704142, lcl_NC_044370.1_prot_XP_030487221.1_1515, LOC115706734, LOC115706735, lcl_NC_044371.1_prot_XP_030490317.1_894, lcl_NC_044371.1_prot_XP_030490318.1_902

Subsystem: MetaCyc:L-lysine biosynthesis VI